Nucleotide metabolism - Campylobacter jejuni subsp. jejuni M1
KEGG pathway cjm01232
Organism: Campylobacter jejuni subsp. jejuni M1 (Prokaryotes > Bacteria > Campylobacterota > Campylobacter)
Genes are placed on KEGG's reference pathway by orthology. The organism may not use every step.
Class: Pathway map

## Deoxyribonucleotide biosynthesis, ADP/GDP/CDP/UDP => dATP/dGTP/dCTP/dUTP (module M00053, complete in this genome)
1) ADP => dADP. dADP + Thioredoxin disulfide + H2O <=> Thioredoxin + ADP (R02017, EC 1.17.4.1). Catalysed by ribonucleoside-diphosphate reductase alpha chain: nrdA (CJM1_0022); ribonucleoside-diphosphate reductase beta chain: nrdB (CJM1_0214).
2) dADP <=> dATP. ATP + dADP <=> ADP + dATP (R01137, EC 2.7.4.6). Catalysed by nucleoside-diphosphate kinase: ndk (CJM1_0312).
3) New starting compound: GDP => dGDP. dGDP + Thioredoxin disulfide + H2O <=> GDP + Thioredoxin (R02019, EC 1.17.4.1). Catalysed by ribonucleoside-diphosphate reductase alpha chain: nrdA; ribonucleoside-diphosphate reductase beta chain: nrdB.
4) dGDP <=> dGTP. ATP + dGDP <=> ADP + dGTP (R01857, EC 2.7.4.6). Catalysed by nucleoside-diphosphate kinase: ndk.
5) New starting compound: CDP => dCDP. dCDP + Thioredoxin disulfide + H2O <=> Thioredoxin + CDP (R02024, EC 1.17.4.1). Catalysed by ribonucleoside-diphosphate reductase alpha chain: nrdA; ribonucleoside-diphosphate reductase beta chain: nrdB.
6) dCDP <=> dCTP. ATP + dCDP <=> ADP + dCTP (R02326, EC 2.7.4.6). Catalysed by nucleoside-diphosphate kinase: ndk.
7) New starting compound: UDP <=> dUDP. dUDP + Thioredoxin disulfide + H2O <=> Thioredoxin + UDP (R02018, EC 1.17.4.1). Catalysed by ribonucleoside-diphosphate reductase alpha chain: nrdA; ribonucleoside-diphosphate reductase beta chain: nrdB.
8) dUDP <=> dUTP. ATP + dUDP <=> ADP + dUTP (R02331, EC 2.7.4.6). Catalysed by nucleoside-diphosphate kinase: ndk.

## Guanine ribonucleotide biosynthesis, IMP => GDP,GTP (module M00050, complete in this genome)
1) IMP => Xanthosine 5'-phosphate. IMP + NAD+ + H2O <=> Xanthosine 5'-phosphate + NADH + H+ (R01130, EC 1.1.1.205). Catalysed by IMP dehydrogenase: guaB (CJM1_1036).
2) Xanthosine 5'-phosphate => GMP. ATP + Xanthosine 5'-phosphate + Ammonia <=> AMP + Diphosphate + GMP (R01230, EC 6.3.5.2). Catalysed by GMP synthase (glutamine-hydrolysing): guaA (CJM1_1230). Alternatively: ATP + Xanthosine 5'-phosphate + L-Glutamine + H2O <=> AMP + Diphosphate + GMP + L-Glutamate (R01231, EC 6.3.5.2). Catalysed by GMP synthase (glutamine-hydrolysing): guaA.
3) GMP <=> GDP. ATP + GMP <=> ADP + GDP (R00332, EC 2.7.4.8). Catalysed by guanylate kinase: gmk (CJM1_1159).
4) GDP <=> GTP. ATP + GDP <=> ADP + GTP (R00330, EC 2.7.4.6). Catalysed by nucleoside-diphosphate kinase: ndk.

## Pyrimidine ribonucleotide biosynthesis, UMP => UDP/UTP,CDP/CTP (module M00052, complete in this genome)
1) UMP <=> UDP. ATP + UMP <=> ADP + UDP (R00158, EC 2.7.4.22). Catalysed by uridylate kinase: pyrH (CJM1_1255).
2) UDP <=> UTP. ATP + UDP <=> ADP + UTP (R00156, EC 2.7.4.6). Catalysed by nucleoside-diphosphate kinase: ndk.
3) UTP => CTP. ATP + UTP + Ammonia <=> ADP + Orthophosphate + CTP (R00571, EC 6.3.4.2). Catalysed by CTP synthase: pyrG (CJM1_0025). Alternatively: ATP + UTP + L-Glutamine + H2O <=> ADP + Orthophosphate + CTP + L-Glutamate (R00573, EC 6.3.4.2). Catalysed by CTP synthase: pyrG.
4) CTP <=> CDP. ATP + CDP <=> ADP + CTP (R00570, EC 2.7.4.6). Catalysed by nucleoside-diphosphate kinase: ndk.

## Adenine ribonucleotide biosynthesis, IMP => ADP,ATP (module M00049, complete in this genome)
1) IMP => N6-(1,2-Dicarboxyethyl)-AMP. GTP + IMP + L-Aspartate <=> GDP + Orthophosphate + N6-(1,2-Dicarboxyethyl)-AMP (R01135, EC 6.3.4.4). Catalysed by adenylosuccinate synthase: purA (CJM1_1442).
2) N6-(1,2-Dicarboxyethyl)-AMP => AMP. N6-(1,2-Dicarboxyethyl)-AMP <=> Fumarate + AMP (R01083, EC 4.3.2.2). Catalysed by adenylosuccinate lyase: purB (CJM1_0021).
3) AMP <=> ADP. ATP + AMP <=> 2 ADP (R00127, EC 2.7.4.3). Catalysed by adenylate kinase: adk (CJM1_0614).
4) ADP <=> ATP. ATP + NDP <=> ADP + Nucleoside triphosphate (R00331, EC 2.7.4.6). Catalysed by nucleoside-diphosphate kinase: ndk.

## Pyrimidine deoxyribonucleotide biosynthesis, UDP => dTTP (module M00938, partly present)
1) UDP <=> dUDP. Reaction R02018 (nrdA, nrdB), as in step 7 of module M00053.
2) dUDP <=> dUTP. Reaction R02331 (ndk), as in step 8 of module M00053.
3) dUTP => dUMP. Reaction R02100. No gene is listed for this step.
4) dUMP => dTMP. 5,10-Methylenetetrahydrofolate + dUMP + NADPH + H+ <=> Tetrahydrofolate + dTMP + NADP+ (R06613, EC 2.1.1.148). Catalysed by thymidylate synthase (FAD): thyX (CJM1_0024).
5) dTMP => dTDP. ATP + dTMP <=> ADP + dTDP (R02094, EC 2.7.4.9). Catalysed by dTMP kinase: tmk (CJM1_0740).
6) dTDP <=> dTTP. ATP + dTDP <=> ADP + dTTP (R02093, EC 2.7.4.6). Catalysed by nucleoside-diphosphate kinase: ndk.

## Adenine ribonucleotide degradation, AMP => Urate (module M00958, partly present)
1) AMP => IMP. Reaction R00181. No gene is listed for this step.
2) IMP => Inosine. IMP + H2O <=> Inosine + Orthophosphate (R01126, EC 3.1.3.5). Catalysed by 5'/3'-nucleotidase: surE (CJM1_0275).
3) From the substrate of step 1: AMP => Adenosine. AMP + H2O <=> Adenosine + Orthophosphate (R00183, EC 3.1.3.5). Catalysed by 5'/3'-nucleotidase: surE.
4) Adenosine => Inosine. Adenosine + H2O <=> Inosine + Ammonia (R01560, EC 3.5.4.4). Catalysed by purine-nucleoside/S-methyl-5'-thioadenosine phosphorylase / adenosine deaminase: CJM1_1198.
5) Inosine <=> Hypoxanthine. Inosine + Orthophosphate <=> Hypoxanthine + alpha-D-Ribose 1-phosphate (R01863, EC 2.4.2.1). Catalysed by purine-nucleoside/S-methyl-5'-thioadenosine phosphorylase / adenosine deaminase: CJM1_1198.
6) Hypoxanthine => Xanthine. Reaction R01768 or R01769. No gene is listed for this step.
7) Xanthine => Urate. Reaction R02103 or R02107. No gene is listed for this step.

## Guanine ribonucleotide degradation, GMP => Urate (module M00959, partly present)
1) GMP => Guanosine. GMP + H2O <=> Guanosine + Orthophosphate (R01227, EC 3.1.3.5). Catalysed by 5'/3'-nucleotidase: surE.
2) Guanosine <=> Guanine. Guanosine + Orthophosphate <=> Guanine + alpha-D-Ribose 1-phosphate (R02147, EC 2.4.2.1). Catalysed by purine-nucleoside/S-methyl-5'-thioadenosine phosphorylase / adenosine deaminase: CJM1_1198.
3) Guanine => Xanthine. Reaction R01676. No gene is listed for this step.
4) Xanthine => Urate. Reaction R02103 or R02107. No gene is listed for this step.

## Further reactions
* Adenine <=> AMP. AMP + Diphosphate <=> Adenine + 5-Phospho-alpha-D-ribose 1-diphosphate (R00190, EC 2.4.2.7). Catalysed by adenine phosphoribosyltransferase: apt (CJM1_0891).
* dGMP => Deoxyguanosine. dGMP + H2O <=> Deoxyguanosine + Orthophosphate (R01968, EC 3.1.3.5). Catalysed by 5'/3'-nucleotidase: surE.
* Guanine => GMP. GMP + Diphosphate <=> Guanine + 5-Phospho-alpha-D-ribose 1-diphosphate (R01229, EC 2.4.2.22). Catalysed by xanthine phosphoribosyltransferase: CJM1_1330.
* dGMP <=> dGDP. ATP + dGMP <=> ADP + dGDP (R02090, EC 2.7.4.8). Catalysed by guanylate kinase: gmk.
* Uracil => UMP. UMP + Diphosphate <=> Uracil + 5-Phospho-alpha-D-ribose 1-diphosphate (R00966, EC 2.4.2.9). Catalysed by uracil phosphoribosyltransferase: upp (CJM1_1268).
* UMP => Uridine. UMP + H2O <=> Uridine + Orthophosphate (R00963, EC 3.1.3.5). Catalysed by 5'/3'-nucleotidase: surE.
* CMP => Cytidine. CMP + H2O <=> Cytidine + Orthophosphate (R00511, EC 3.1.3.5). Catalysed by 5'/3'-nucleotidase: surE.
* dUMP => dUDP. ATP + dUMP <=> ADP + dUDP (R02098, EC 2.7.4.9). Catalysed by dTMP kinase: tmk.
* dUMP => Deoxyuridine. dUMP + H2O <=> Deoxyuridine + Orthophosphate (R02102, EC 3.1.3.5). Catalysed by 5'/3'-nucleotidase: surE.
* dCMP => Deoxycytidine. dCMP + H2O <=> Deoxycytidine + Orthophosphate (R01664, EC 3.1.3.5). Catalysed by 5'/3'-nucleotidase: surE.
* dCTP => dUTP. dCTP + H2O <=> dUTP + Ammonia (R02325, EC 3.5.4.13). Catalysed by dCTP deaminase: dcd (CJM1_1274).
* dTMP => Thymidine. dTMP + H2O <=> Thymidine + Orthophosphate (R01569, EC 3.1.3.5). Catalysed by 5'/3'-nucleotidase: surE.
* dTTP => dTMP. dTTP + H2O <=> dTMP + Diphosphate (R11323, EC 3.6.1.-). Catalysed by nucleoside triphosphate pyrophosphatase: maf (CJM1_0485).
* Adenosine <=> Adenine. Adenosine + Orthophosphate <=> Adenine + alpha-D-Ribose 1-phosphate (R01561, EC 2.4.2.1). Catalysed by purine-nucleoside/S-methyl-5'-thioadenosine phosphorylase / adenosine deaminase: CJM1_1198.
* Xanthine => Xanthosine 5'-phosphate. Xanthosine 5'-phosphate + Diphosphate <=> Xanthine + 5-Phospho-alpha-D-ribose 1-diphosphate (R02142, EC 2.4.2.22). Catalysed by xanthine phosphoribosyltransferase: CJM1_1330.
* Xanthosine 5'-phosphate => Xanthosine. Xanthosine 5'-phosphate + H2O <=> Xanthosine + Orthophosphate (R02719, EC 3.1.3.5). Catalysed by 5'/3'-nucleotidase: surE.
* UTP => UMP. UTP + H2O <=> UMP + Diphosphate (R00662, EC 3.6.1.-). Catalysed by nucleoside triphosphate pyrophosphatase: maf.
* CTP => CMP. CTP + H2O <=> CMP + Diphosphate (R00515, EC 3.6.1.-). Catalysed by nucleoside triphosphate pyrophosphatase: maf.
* XTP => Xanthosine 5'-phosphate. XTP + H2O <=> Xanthosine 5'-phosphate + Diphosphate (R02720, EC 3.6.1.66). Catalysed by XTP/dITP diphosphohydrolase: CJM1_1336.
* dIDP <=> dITP. ATP + dIDP <=> ADP + dITP (R03530, EC 2.7.4.6). Catalysed by nucleoside-diphosphate kinase: ndk.
* dITP => 2'-Deoxyinosine 5'-phosphate. dITP + H2O <=> 2'-Deoxyinosine 5'-phosphate + Diphosphate (R03531, EC 3.6.1.66). Catalysed by XTP/dITP diphosphohydrolase: CJM1_1336.
* 2'-Deoxyinosine 5'-phosphate => Deoxyinosine. 2'-Deoxyinosine 5'-phosphate + H2O <=> Deoxyinosine + Orthophosphate (R12958, EC 3.1.3.5). Catalysed by 5'/3'-nucleotidase: surE.
* IDP <=> ITP. ATP + IDP <=> ADP + ITP (R00722, EC 2.7.4.6). Catalysed by nucleoside-diphosphate kinase: ndk.
* dAMP <=> dADP. ATP + dAMP <=> ADP + dADP (R01547, EC 2.7.4.3). Catalysed by adenylate kinase: adk.
* dAMP => Deoxyadenosine. dAMP + H2O <=> Deoxyadenosine + Orthophosphate (R02088, EC 3.1.3.5). Catalysed by 5'/3'-nucleotidase: surE.

## Modules complete in this genome
* Adenine ribonucleotide biosynthesis, IMP => ADP,ATP (M00049)
* Guanine ribonucleotide biosynthesis, IMP => GDP,GTP (M00050)
* Pyrimidine ribonucleotide biosynthesis, UMP => UDP/UTP,CDP/CTP (M00052)
* Deoxyribonucleotide biosynthesis, ADP/GDP/CDP/UDP => dATP/dGTP/dCTP/dUTP (M00053)
